# Biosynthesis of secondary metabolites - Pseudoalteromonas translucida KMM 520 (part 1 of 2)
KEGG pathway ptn01110
Organism: Pseudoalteromonas translucida KMM 520 (Prokaryotes > Bacteria > other Gammaproteobacteria > Pseudoalteromonas)
The steps and any description are KEGG's general ones. This genome's genes are matched to them by orthology.
Class: Pathway map

Valine/isoleucine biosynthesis, pyruvate => valine / 2-oxobutanoate => isoleucine (module M00019, complete in this genome)
1. Pyruvate <=> (S)-2-Acetolactate. (S)-2-Acetolactate + CO2 <=> 2 Pyruvate (R00226, EC 2.2.1.6). Catalysed by acetolactate synthase I/II/III large subunit: ilvB (PTRA_a3317), ilvB (PTRA_b0667); acetolactate synthase I/III small subunit: ilvH (PTRA_b0666); acetolactate synthase II small subunit: ilvM (PTRA_a3316).
2. (S)-2-Acetolactate <=> 3-Hydroxy-3-methyl-2-oxobutanoic acid (R05071, EC 1.1.1.86). Catalysed by ketol-acid reductoisomerase: ilvC (PTRA_a0972).
3. 3-Hydroxy-3-methyl-2-oxobutanoic acid <=> (R)-2,3-Dihydroxy-3-methylbutanoate. (R)-2,3-Dihydroxy-3-methylbutanoate + NADP+ <=> 3-Hydroxy-3-methyl-2-oxobutanoic acid + NADPH + H+ (R04440, EC 1.1.1.86). Catalysed by ketol-acid reductoisomerase: ilvC.
Alternative to steps 2-3: (S)-2-Acetolactate => (R)-2,3-Dihydroxy-3-methylbutanoate. (R)-2,3-Dihydroxy-3-methylbutanoate + NADP+ <=> (S)-2-Acetolactate + NADPH + H+ (R04439, EC 1.1.1.86). Catalysed by ketol-acid reductoisomerase: ilvC.
4. (R)-2,3-Dihydroxy-3-methylbutanoate <=> 3-Methyl-2-oxobutanoic acid. (R)-2,3-Dihydroxy-3-methylbutanoate <=> 3-Methyl-2-oxobutanoic acid + H2O (R04441, EC 4.2.1.9). Catalysed by dihydroxy-acid dehydratase: ilvD (PTRA_a3315), ilvD (PTRA_b0140).
5. 3-Methyl-2-oxobutanoic acid <=> L-Valine. L-Valine + 2-Oxoglutarate <=> 3-Methyl-2-oxobutanoic acid + L-Glutamate (R01214, EC 2.6.1.42). Catalysed by branched-chain amino acid aminotransferase: ilvE (PTRA_a1608).
6. New starting compound: 2-Oxobutanoate <=> (S)-2-Aceto-2-hydroxybutanoate. Pyruvate + 2-Oxobutanoate <=> (S)-2-Aceto-2-hydroxybutanoate + CO2 (R08648, EC 2.2.1.6). Catalysed by acetolactate synthase I/II/III large subunit: ilvB; acetolactate synthase I/III small subunit: ilvH; acetolactate synthase II small subunit: ilvM.
7. (S)-2-Aceto-2-hydroxybutanoate <=> (R)-3-Hydroxy-3-methyl-2-oxopentanoate (R05069, EC 1.1.1.86). Catalysed by ketol-acid reductoisomerase: ilvC.
8. (R)-3-Hydroxy-3-methyl-2-oxopentanoate <=> (R)-2,3-Dihydroxy-3-methylpentanoate. (R)-2,3-Dihydroxy-3-methylpentanoate + NADP+ <=> (R)-3-Hydroxy-3-methyl-2-oxopentanoate + NADPH + H+ (R05068, EC 1.1.1.86). Catalysed by ketol-acid reductoisomerase: ilvC.
9. (R)-2,3-Dihydroxy-3-methylpentanoate <=> (S)-3-Methyl-2-oxopentanoic acid. (R)-2,3-Dihydroxy-3-methylpentanoate <=> (S)-3-Methyl-2-oxopentanoic acid + H2O (R05070, EC 4.2.1.9). Catalysed by dihydroxy-acid dehydratase: ilvD.
10. (S)-3-Methyl-2-oxopentanoic acid <=> L-Isoleucine. L-Isoleucine + 2-Oxoglutarate <=> (S)-3-Methyl-2-oxopentanoic acid + L-Glutamate (R02199, EC 2.6.1.42). Catalysed by branched-chain amino acid aminotransferase: ilvE.

Histidine biosynthesis, PRPP => histidine (module M00026, complete in this genome)
1. 5-Phospho-alpha-D-ribose 1-diphosphate <=> 1-(5-Phospho-D-ribosyl)-ATP. 1-(5-Phospho-D-ribosyl)-ATP + Diphosphate <=> ATP + 5-Phospho-alpha-D-ribose 1-diphosphate (R01071, EC 2.4.2.17). Catalysed by ATP phosphoribosyltransferase: hisG (PTRA_b0706).
2. 1-(5-Phospho-D-ribosyl)-ATP <=> Phosphoribosyl-AMP. 1-(5-Phospho-D-ribosyl)-ATP + H2O <=> Phosphoribosyl-AMP + Diphosphate (R04035, EC 3.6.1.31). Catalysed by phosphoribosyl-AMP cyclohydrolase / phosphoribosyl-ATP pyrophosphohydrolase: hisIE (PTRA_b0690).
3. Phosphoribosyl-AMP <=> 5-(5-Phospho-D-ribosylaminoformimino)-1-(5-phosphoribosyl)-imidazole-4-carboxamide. Phosphoribosyl-AMP + H2O <=> 5-(5-Phospho-D-ribosylaminoformimino)-1-(5-phosphoribosyl)-imidazole-4-carboxamide (R04037, EC 3.5.4.19). Catalysed by phosphoribosyl-AMP cyclohydrolase / phosphoribosyl-ATP pyrophosphohydrolase: hisIE.
4. 5-(5-Phospho-D-ribosylaminoformimino)-1-(5-phosphoribosyl)-imidazole-4-carboxamide <=> N-(5'-Phospho-D-1'-ribulosylformimino)-5-amino-1-(5''-phospho-D-ribosyl)-4-imidazolecarboxamide (R04640, EC 5.3.1.16). Catalysed by phosphoribosylformimino-5-aminoimidazole carboxamide ribotide isomerase: hisA (PTRA_b0700).
5. N-(5'-Phospho-D-1'-ribulosylformimino)-5-amino-1-(5''-phospho-D-ribosyl)-4-imidazolecarboxamide <=> D-erythro-1-(Imidazol-4-yl)glycerol 3-phosphate. N-(5'-Phospho-D-1'-ribulosylformimino)-5-amino-1-(5''-phospho-D-ribosyl)-4-imidazolecarboxamide + L-Glutamine <=> D-erythro-1-(Imidazol-4-yl)glycerol 3-phosphate + 1-(5'-Phosphoribosyl)-5-amino-4-imidazolecarboxamide + L-Glutamate (R04558, EC 4.3.2.10). Catalysed by imidazole glycerol-phosphate synthase subunit HisF: hisF (PTRA_b0691); imidazole glycerol-phosphate synthase subunit HisH: hisH (PTRA_b0701).
6. D-erythro-1-(Imidazol-4-yl)glycerol 3-phosphate <=> 3-(Imidazol-4-yl)-2-oxopropyl phosphate. D-erythro-1-(Imidazol-4-yl)glycerol 3-phosphate <=> 3-(Imidazol-4-yl)-2-oxopropyl phosphate + H2O (R03457, EC 4.2.1.19). Catalysed by imidazoleglycerol-phosphate dehydratase / histidinol-phosphatase: hisB (PTRA_b0702).
7. 3-(Imidazol-4-yl)-2-oxopropyl phosphate <=> L-Histidinol phosphate. L-Histidinol phosphate + 2-Oxoglutarate <=> 3-(Imidazol-4-yl)-2-oxopropyl phosphate + L-Glutamate (R03243, EC 2.6.1.9). Catalysed by histidinol-phosphate aminotransferase: hisC (PTRA_b0703).
8. L-Histidinol phosphate <=> L-Histidinol. L-Histidinol phosphate + H2O <=> L-Histidinol + Orthophosphate (R03013, EC 3.1.3.15). Catalysed by imidazoleglycerol-phosphate dehydratase / histidinol-phosphatase: hisB.
9. L-Histidinol <=> L-Histidinal. L-Histidinol + NAD+ <=> L-Histidinal + NADH + H+ (R03012, EC 1.1.1.23). Catalysed by histidinol dehydrogenase: hisD (PTRA_b0704).
10. L-Histidinal <=> L-Histidine. L-Histidinal + H2O + NAD+ <=> L-Histidine + NADH + H+ (R01163, EC 1.1.1.23). Catalysed by histidinol dehydrogenase: hisD.

Heme biosynthesis, plants and bacteria, glutamate => heme (module M00121, complete in this genome)
1. L-Glutamate <=> L-Glutamyl-tRNA(Glu). tRNA(Glu) + L-Glutamate + ATP <=> L-Glutamyl-tRNA(Glu) + Diphosphate + AMP (R05578, EC 6.1.1.17). Catalysed by glutamyl-tRNA synthetase: gltX (PTRA_a0718).
2. L-Glutamyl-tRNA(Glu) <=> (S)-4-Amino-5-oxopentanoate. L-Glutamyl-tRNA(Glu) + NADPH + H+ <=> (S)-4-Amino-5-oxopentanoate + tRNA(Glu) + NADP+ (R04109, EC 1.2.1.70). Catalysed by glutamyl-tRNA reductase: hemA (PTRA_a1211).
3. (S)-4-Amino-5-oxopentanoate <=> 5-Aminolevulinate. 5-Aminolevulinate <=> (S)-4-Amino-5-oxopentanoate (R02272, EC 5.4.3.8). Catalysed by glutamate-1-semialdehyde 2,1-aminomutase: hemL (PTRA_a2732).
4. 5-Aminolevulinate <=> Porphobilinogen. 2 5-Aminolevulinate <=> Porphobilinogen + 2 H2O (R00036, EC 4.2.1.24). Catalysed by porphobilinogen synthase: hemB (PTRA_a3498).
5. Porphobilinogen <=> Hydroxymethylbilane. 4 Porphobilinogen + H2O <=> Hydroxymethylbilane + 4 Ammonia (R00084, EC 2.5.1.61). Catalysed by hydroxymethylbilane synthase: hemC (PTRA_a0115).
6. Hydroxymethylbilane <=> Uroporphyrinogen III. Hydroxymethylbilane <=> Uroporphyrinogen III + H2O (R03165, EC 4.2.1.75). Catalysed by uroporphyrinogen III methyltransferase / synthase: hemDX (PTRA_a0116).
7. Uroporphyrinogen III <=> Coproporphyrinogen III. Uroporphyrinogen III <=> Coproporphyrinogen III + 4 CO2 (R03197, EC 4.1.1.37). Catalysed by uroporphyrinogen decarboxylase: hemE (PTRA_a3456).
8. Coproporphyrinogen III <=> Protoporphyrinogen IX. Coproporphyrinogen III + Oxygen <=> Protoporphyrinogen IX + 2 CO2 + 2 H2O (R03220, EC 1.3.3.3). Catalysed by coproporphyrinogen III oxidase: hemF (PTRA_a0038). Alternatively: Coproporphyrinogen III + 2 S-Adenosyl-L-methionine <=> Protoporphyrinogen IX + 2 CO2 + 2 L-Methionine + 2 5'-Deoxyadenosine (R06895, EC 1.3.98.3). Catalysed by oxygen-independent coproporphyrinogen III oxidase: hemN (PTRA_a3293).
9. Protoporphyrinogen IX => Protoporphyrin. Protoporphyrinogen IX + 3 Acceptor <=> Protoporphyrin + 3 Reduced acceptor (R12605, EC 1.3.99.-). Catalysed by protoporphyrinogen IX oxidase: PTRA_a2730.
10. Protoporphyrin <=> Heme. Protoporphyrin + Fe2+ <=> Heme + 2 H+ (R00310, EC 4.98.1.1). Catalysed by protoporphyrin/coproporphyrin ferrochelatase: hemH (PTRA_b0115).

Riboflavin biosynthesis, plants and bacteria, GTP => riboflavin/FMN/FAD (module M00125, complete in this genome)
1. GTP <=> 2,5-Diamino-6-(5-phospho-D-ribosylamino)pyrimidin-4(3H)-one. GTP + 4 H2O <=> Formate + 2,5-Diamino-6-(5-phospho-D-ribosylamino)pyrimidin-4(3H)-one + 2 Orthophosphate (R00425, EC 3.5.4.25). Catalysed by GTP cyclohydrolase II: ribA (PTRA_a0598); 3,4-dihydroxy 2-butanone 4-phosphate synthase / GTP cyclohydrolase II: ribBA (PTRA_a2845).
2. 2,5-Diamino-6-(5-phospho-D-ribosylamino)pyrimidin-4(3H)-one <=> 5-Amino-6-(5'-phosphoribosylamino)uracil. 2,5-Diamino-6-(5-phospho-D-ribosylamino)pyrimidin-4(3H)-one + H2O <=> 5-Amino-6-(5'-phosphoribosylamino)uracil + Ammonia (R03459, EC 3.5.4.26). Catalysed by diaminohydroxyphosphoribosylaminopyrimidine deaminase / 5-amino-6-(5-phosphoribosylamino)uracil reductase: ribD (PTRA_a2848).
3. 5-Amino-6-(5'-phosphoribosylamino)uracil <=> 5-Amino-6-(5'-phospho-D-ribitylamino)uracil. 5-Amino-6-(5'-phospho-D-ribitylamino)uracil + NADP+ <=> 5-Amino-6-(5'-phosphoribosylamino)uracil + NADPH + H+ (R03458, EC 1.1.1.193). Catalysed by diaminohydroxyphosphoribosylaminopyrimidine deaminase / 5-amino-6-(5-phosphoribosylamino)uracil reductase: ribD.
4. 5-Amino-6-(5'-phospho-D-ribitylamino)uracil <=> 5-Amino-6-(1-D-ribitylamino)uracil. 5-Amino-6-(5'-phospho-D-ribitylamino)uracil + H2O <=> 5-Amino-6-(1-D-ribitylamino)uracil + Orthophosphate (R07280, EC 3.1.3.104). Catalysed by FMN hydrolase / 5-amino-6-(5-phospho-D-ribitylamino)uracil phosphatase: PTRA_a0105.
5. New starting compound: D-Ribulose 5-phosphate <=> L-3,4-Dihydroxybutan-2-one 4-phosphate. D-Ribulose 5-phosphate <=> L-3,4-Dihydroxybutan-2-one 4-phosphate + Formate (R07281, EC 4.1.99.12). Catalysed by 3,4-dihydroxy 2-butanone 4-phosphate synthase: ribB (PTRA_a1514); 3,4-dihydroxy 2-butanone 4-phosphate synthase / GTP cyclohydrolase II: ribBA.
6. 5-Amino-6-(1-D-ribitylamino)uracil + L-3,4-Dihydroxybutan-2-one 4-phosphate <=> 6,7-Dimethyl-8-(D-ribityl)lumazine. 5-Amino-6-(1-D-ribitylamino)uracil + L-3,4-Dihydroxybutan-2-one 4-phosphate <=> 6,7-Dimethyl-8-(D-ribityl)lumazine + 2 H2O + Orthophosphate (R04457, EC 2.5.1.78). Catalysed by 6,7-dimethyl-8-ribityllumazine synthase: ribH (PTRA_a2844).
7. 6,7-Dimethyl-8-(D-ribityl)lumazine <=> Riboflavin. 2 6,7-Dimethyl-8-(D-ribityl)lumazine <=> Riboflavin + 5-Amino-6-(1-D-ribitylamino)uracil (R00066, EC 2.5.1.9). Catalysed by riboflavin synthase: ribE (PTRA_a2146), ribE (PTRA_a2847).
8. Riboflavin <=> FMN. ATP + Riboflavin <=> ADP + FMN (R00549, EC 2.7.1.26). Catalysed by riboflavin kinase / FMN adenylyltransferase: ribF (PTRA_a1054).
9. FMN <=> FAD. ATP + FMN <=> Diphosphate + FAD (R00161, EC 2.7.7.2). Catalysed by riboflavin kinase / FMN adenylyltransferase: ribF.

Ubiquinone biosynthesis, prokaryotes, chorismate (+ polyprenyl-PP) => ubiquinol (module M00117, complete in this genome)
1. Chorismate <=> 4-Hydroxybenzoate. 4-Hydroxybenzoate + Pyruvate <=> Chorismate (R01302, EC 4.1.3.40). Catalysed by chorismate lyase: ubiC (PTRA_a2797).
2. 4-Hydroxybenzoate + all-trans-Polyprenyl diphosphate <=> 4-Hydroxy-3-polyprenylbenzoate. all-trans-Polyprenyl diphosphate + 4-Hydroxybenzoate <=> 4-Hydroxy-3-polyprenylbenzoate + Diphosphate (R05000, EC 2.5.1.39). Catalysed by 4-hydroxybenzoate polyprenyltransferase: ubiA (PTRA_a2796).
3. 4-Hydroxy-3-polyprenylbenzoate <=> 2-Polyprenylphenol. 2-Polyprenylphenol + CO2 <=> 4-Hydroxy-3-polyprenylbenzoate (R04985, EC 4.1.1.98). Catalysed by 4-hydroxy-3-polyprenylbenzoate decarboxylase: ubiD (PTRA_a0122); flavin prenyltransferase: ubiX (PTRA_a2783).
4. 2-Polyprenylphenol <=> 2-Polyprenyl-6-hydroxyphenol. 2-Polyprenylphenol + NADPH + H+ + Oxygen <=> 2-Polyprenyl-6-hydroxyphenol + NADP+ + H2O (R08768, EC 1.14.13.240). Catalysed by 2-polyprenylphenol 6-hydroxylase: PTRA_a0641.
5. 2-Polyprenyl-6-hydroxyphenol <=> 2-Polyprenyl-6-methoxyphenol. 2-Polyprenyl-6-hydroxyphenol + S-Adenosyl-L-methionine <=> 2-Polyprenyl-6-methoxyphenol + S-Adenosyl-L-homocysteine (R08769, EC 2.1.1.222). Catalysed by 2-polyprenyl-6-hydroxyphenyl methylase / 3-demethylubiquinone-9 3-methyltransferase: ubiG (PTRA_a1790).
6. 2-Polyprenyl-6-methoxyphenol <=> 2-Methoxy-6-all-trans-polyprenyl-1,4-benzoquinol. 2-Polyprenyl-6-methoxyphenol + Oxygen <=> 2-Methoxy-6-all-trans-polyprenyl-1,4-benzoquinol + H2O (R12658, EC 1.14.13.-). Catalysed by 2-octaprenyl-6-methoxyphenol hydroxylase: ubiH (PTRA_a0640).
7. 2-Methoxy-6-all-trans-polyprenyl-1,4-benzoquinol <=> 5-Methoxy-2-methyl-3-(all-trans-polyprenyl)benzene-1,4-diol. S-Adenosyl-L-methionine + 2-Methoxy-6-all-trans-polyprenyl-1,4-benzoquinol <=> S-Adenosyl-L-homocysteine + 5-Methoxy-2-methyl-3-(all-trans-polyprenyl)benzene-1,4-diol (R09737, EC 2.1.1.201). Catalysed by demethylmenaquinone methyltransferase / 2-methoxy-6-polyprenyl-1,4-benzoquinol methylase: ubiE (PTRA_a3487).
8. 5-Methoxy-2-methyl-3-(all-trans-polyprenyl)benzene-1,4-diol <=> 3-Demethylubiquinol. 5-Methoxy-2-methyl-3-(all-trans-polyprenyl)benzene-1,4-diol + Reduced acceptor + Oxygen <=> 3-Demethylubiquinol + Acceptor + H2O (R12067, EC 1.14.99.60). Catalysed by 3-demethoxyubiquinol 3-hydroxylase: ubiF (PTRA_a1203).
9. 3-Demethylubiquinol <=> Ubiquinol. S-Adenosyl-L-methionine + 3-Demethylubiquinol <=> S-Adenosyl-L-homocysteine + Ubiquinol (R12657, EC 2.1.1.64). Catalysed by 2-polyprenyl-6-hydroxyphenyl methylase / 3-demethylubiquinone-9 3-methyltransferase: ubiG.

Siroheme biosynthesis, glutamyl-tRNA => siroheme (module M00846, complete in this genome)
1. L-Glutamyl-tRNA(Glu) <=> (S)-4-Amino-5-oxopentanoate. Reaction R04109 (hemA), as in step 2 of module M00121.
2. (S)-4-Amino-5-oxopentanoate <=> 5-Aminolevulinate. Reaction R02272 (hemL), as in step 3 of module M00121.
3. 5-Aminolevulinate <=> Porphobilinogen. Reaction R00036 (hemB), as in step 4 of module M00121.
4. Porphobilinogen <=> Hydroxymethylbilane. Reaction R00084 (hemC), as in step 5 of module M00121.
5. Hydroxymethylbilane <=> Uroporphyrinogen III. Reaction R03165 (hemDX), as in step 6 of module M00121.
6. Uroporphyrinogen III <=> Precorrin 2. 2 S-Adenosyl-L-methionine + Uroporphyrinogen III <=> 2 S-Adenosyl-L-homocysteine + Precorrin 2 (R03194, EC 2.1.1.107). Catalysed by uroporphyrin-III C-methyltransferase / precorrin-2 dehydrogenase / sirohydrochlorin ferrochelatase: cysG (PTRA_a0228); uroporphyrinogen III methyltransferase / synthase: hemDX.
7. Precorrin 2 <=> Sirohydrochlorin. Precorrin 2 + NAD+ <=> Sirohydrochlorin + NADH + H+ (R03947, EC 1.3.1.76). Catalysed by uroporphyrin-III C-methyltransferase / precorrin-2 dehydrogenase / sirohydrochlorin ferrochelatase: cysG.
8. Sirohydrochlorin <=> Siroheme. Siroheme + 2 H+ <=> Fe2+ + Sirohydrochlorin (R02864, EC 4.99.1.4). Catalysed by uroporphyrin-III C-methyltransferase / precorrin-2 dehydrogenase / sirohydrochlorin ferrochelatase: cysG.

Shikimate pathway, phosphoenolpyruvate + erythrose-4P => chorismate (module M00022, complete in this genome)
1. Phosphoenolpyruvate + D-Erythrose 4-phosphate <=> 2-Dehydro-3-deoxy-D-arabino-heptonate 7-phosphate. Phosphoenolpyruvate + D-Erythrose 4-phosphate + H2O <=> 2-Dehydro-3-deoxy-D-arabino-heptonate 7-phosphate + Orthophosphate (R01826, EC 2.5.1.54). Catalysed by 3-deoxy-7-phosphoheptulonate synthase: aroF (PTRA_b0789).
2. 2-Dehydro-3-deoxy-D-arabino-heptonate 7-phosphate <=> 3-Dehydroquinate. 2-Dehydro-3-deoxy-D-arabino-heptonate 7-phosphate <=> 3-Dehydroquinate + Orthophosphate (R03083, EC 4.2.3.4). Catalysed by 3-dehydroquinate synthase: aroB (PTRA_a3249).
3. 3-Dehydroquinate <=> 3-Dehydroshikimate. 3-Dehydroquinate <=> 3-Dehydroshikimate + H2O (R03084, EC 4.2.1.10). Catalysed by 3-dehydroquinate dehydratase II: aroQ (PTRA_a0278).
4. 3-Dehydroshikimate <=> Shikimate. Shikimate + NADP+ <=> 3-Dehydroshikimate + NADPH + H+ (R02413, EC 1.1.1.25). Catalysed by shikimate dehydrogenase: aroE (PTRA_a0041).
5. Shikimate <=> Shikimate 3-phosphate. ATP + Shikimate <=> ADP + Shikimate 3-phosphate (R02412, EC 2.7.1.71). Catalysed by shikimate kinase: aroK (PTRA_a3250).
6. Shikimate 3-phosphate <=> 5-O-(1-Carboxyvinyl)-3-phosphoshikimate. Phosphoenolpyruvate + Shikimate 3-phosphate <=> Orthophosphate + 5-O-(1-Carboxyvinyl)-3-phosphoshikimate (R03460, EC 2.5.1.19). Catalysed by 3-phosphoshikimate 1-carboxyvinyltransferase: aroA (PTRA_a1793).
7. 5-O-(1-Carboxyvinyl)-3-phosphoshikimate <=> Chorismate. 5-O-(1-Carboxyvinyl)-3-phosphoshikimate <=> Chorismate + Orthophosphate (R01714, EC 4.2.3.5). Catalysed by chorismate synthase: aroC (PTRA_a1123).

Tryptophan biosynthesis, chorismate => tryptophan (module M00023, complete in this genome)
1. Chorismate <=> Anthranilate. Chorismate + Ammonia <=> Anthranilate + Pyruvate + H2O (R00985, EC 4.1.3.27). Catalysed by anthranilate synthase component I: trpE (PTRA_a1633); anthranilate synthase component II: trpG (PTRA_a1632); anthranilate synthase/phosphoribosyltransferase: trpD (PTRA_a1631). Alternatively: Chorismate + L-Glutamine <=> Anthranilate + Pyruvate + L-Glutamate (R00986, EC 4.1.3.27). Catalysed by anthranilate synthase component I: trpE; anthranilate synthase component II: trpG; anthranilate synthase/phosphoribosyltransferase: trpD.
2. Anthranilate <=> N-(5-Phospho-D-ribosyl)anthranilate. N-(5-Phospho-D-ribosyl)anthranilate + Diphosphate <=> Anthranilate + 5-Phospho-alpha-D-ribose 1-diphosphate (R01073, EC 2.4.2.18). Catalysed by anthranilate synthase/phosphoribosyltransferase: trpD.
3. N-(5-Phospho-D-ribosyl)anthranilate <=> 1-(2-Carboxyphenylamino)-1-deoxy-D-ribulose 5-phosphate (R03509, EC 5.3.1.24). Catalysed by indole-3-glycerol phosphate synthase / phosphoribosylanthranilate isomerase: trpCF (PTRA_a1630).
4. 1-(2-Carboxyphenylamino)-1-deoxy-D-ribulose 5-phosphate <=> Indoleglycerol phosphate. 1-(2-Carboxyphenylamino)-1-deoxy-D-ribulose 5-phosphate <=> Indoleglycerol phosphate + CO2 + H2O (R03508, EC 4.1.1.48). Catalysed by indole-3-glycerol phosphate synthase / phosphoribosylanthranilate isomerase: trpCF.
5. Indoleglycerol phosphate <=> L-Tryptophan. L-Serine + Indoleglycerol phosphate <=> L-Tryptophan + D-Glyceraldehyde 3-phosphate + H2O (R02722, EC 4.2.1.20). Catalysed by tryptophan synthase alpha chain: trpA (PTRA_a1628); tryptophan synthase beta chain: trpB (PTRA_a1629).

Glyoxylate cycle (module M00012, complete in this genome)
1. Acetyl-CoA + Oxaloacetate <=> Citrate. Citrate + CoA <=> Acetyl-CoA + H2O + Oxaloacetate (R00351, EC 2.3.3.1, 2.3.3.5). Catalysed by citrate synthase: gltA (PTRA_a2049); 2-methylcitrate synthase: prpC (PTRA_a2205).
2. Citrate <=> cis-Aconitate. Citrate <=> cis-Aconitate + H2O (R01325, EC 4.2.1.3). Catalysed by aconitate hydratase: acnA (PTRA_a0173); aconitate hydratase 2 / 2-methylisocitrate dehydratase: acnB (PTRA_a0202).
3. cis-Aconitate <=> Isocitrate. Isocitrate <=> cis-Aconitate + H2O (R01900, EC 4.2.1.3). Catalysed by aconitate hydratase: acnA; aconitate hydratase 2 / 2-methylisocitrate dehydratase: acnB.
4. Isocitrate <=> Glyoxylate. Isocitrate <=> Succinate + Glyoxylate (R00479, EC 4.1.3.1). Catalysed by isocitrate/methylisocitrate lyase: aceA (PTRA_b0063).
5. Acetyl-CoA + Glyoxylate <=> (S)-Malate. (S)-Malate + CoA <=> Acetyl-CoA + H2O + Glyoxylate (R00472, EC 2.3.3.9). Catalysed by malate synthase: aceB (PTRA_b0062).
6. (S)-Malate <=> Oxaloacetate. (S)-Malate + NAD+ <=> Oxaloacetate + NADH + H+ (R00342, EC 1.1.1.37). Catalysed by malate dehydrogenase: mdh (PTRA_a3193).

Threonine biosynthesis, aspartate => homoserine => threonine (module M00018, complete in this genome)
1. L-Aspartate <=> 4-Phospho-L-aspartate. ATP + L-Aspartate <=> ADP + 4-Phospho-L-aspartate (R00480, EC 2.7.2.4). Catalysed by aspartate kinase: lysC (PTRA_a0602), lysC (PTRA_a1533); bifunctional aspartokinase / homoserine dehydrogenase 1: thrA (PTRA_a2853); bifunctional aspartokinase / homoserine dehydrogenase 2: metL (PTRA_a3258).
2. 4-Phospho-L-aspartate <=> L-Aspartate 4-semialdehyde. L-Aspartate 4-semialdehyde + Orthophosphate + NADP+ <=> 4-Phospho-L-aspartate + NADPH + H+ (R02291, EC 1.2.1.11). Catalysed by aspartate-semialdehyde dehydrogenase: asd (PTRA_a2548), asd (PTRA_b0762).
3. L-Aspartate 4-semialdehyde <=> L-Homoserine. L-Homoserine + NAD+ <=> L-Aspartate 4-semialdehyde + NADH + H+ (R01773, EC 1.1.1.3). Catalysed by bifunctional aspartokinase / homoserine dehydrogenase 1: thrA; bifunctional aspartokinase / homoserine dehydrogenase 2: metL. Alternatively: L-Homoserine + NADP+ <=> L-Aspartate 4-semialdehyde + NADPH + H+ (R01775, EC 1.1.1.3). Catalysed by bifunctional aspartokinase / homoserine dehydrogenase 1: thrA; bifunctional aspartokinase / homoserine dehydrogenase 2: metL.
4. L-Homoserine <=> O-Phospho-L-homoserine. ATP + L-Homoserine <=> ADP + O-Phospho-L-homoserine (R01771, EC 2.7.1.39). Catalysed by homoserine kinase: thrB1 (PTRA_a2852).
5. O-Phospho-L-homoserine <=> L-Threonine. O-Phospho-L-homoserine + H2O <=> L-Threonine + Orthophosphate (R01466, EC 4.2.3.1). Catalysed by threonine synthase: thrC (PTRA_a2851).

Leucine biosynthesis, 2-oxoisovalerate => 2-oxoisocaproate (module M00432, complete in this genome)
1. 3-Methyl-2-oxobutanoic acid + Acetyl-CoA <=> alpha-Isopropylmalate. alpha-Isopropylmalate + CoA <=> Acetyl-CoA + 3-Methyl-2-oxobutanoic acid + H2O (R01213, EC 2.3.3.13). Catalysed by 2-isopropylmalate synthase: leuA (PTRA_a3451).
2. alpha-Isopropylmalate <=> (2R,3S)-3-Isopropylmalate. alpha-Isopropylmalate <=> 2-Isopropylmaleate + H2O (R03968, EC 4.2.1.33). Catalysed by 3-isopropylmalate/(R)-2-methylmalate dehydratase large subunit: leuC (PTRA_a3449); 3-isopropylmalate/(R)-2-methylmalate dehydratase small subunit: leuD (PTRA_a3447). Then: (2R,3S)-3-Isopropylmalate <=> 2-Isopropylmaleate + H2O (R04001, EC 4.2.1.33). Catalysed by 3-isopropylmalate/(R)-2-methylmalate dehydratase large subunit: leuC; 3-isopropylmalate/(R)-2-methylmalate dehydratase small subunit: leuD.
3. (2R,3S)-3-Isopropylmalate => 4-Methyl-2-oxopentanoate. (2R,3S)-3-Isopropylmalate + NAD+ <=> (2S)-2-Isopropyl-3-oxosuccinate + NADH + H+ (R04426, EC 1.1.1.85). Catalysed by 3-isopropylmalate dehydrogenase: leuB (PTRA_a3450). Then: 4-Methyl-2-oxopentanoate + CO2 <=> (2S)-2-Isopropyl-3-oxosuccinate (R01652). Non-enzymatic.

Cysteine biosynthesis, serine => cysteine (module M00021, complete in this genome)
1. L-Serine <=> O-Acetyl-L-serine. L-Serine + Acetyl-CoA <=> O-Acetyl-L-serine + CoA (R00586, EC 2.3.1.30). Catalysed by serine O-acetyltransferase: cysE (PTRA_a0729).
2. O-Acetyl-L-serine + Hydrogen sulfide <=> L-Cysteine. O-Acetyl-L-serine + Hydrogen sulfide <=> L-Cysteine + Acetate (R00897, EC 2.5.1.47). Catalysed by cysteine synthase: cysK (PTRA_a2352).

C5 isoprenoid biosynthesis, non-mevalonate pathway (module M00096, partly present)
1. D-Glyceraldehyde 3-phosphate + Pyruvate <=> 1-Deoxy-D-xylulose 5-phosphate. Pyruvate + D-Glyceraldehyde 3-phosphate <=> 1-Deoxy-D-xylulose 5-phosphate + CO2 (R05636, EC 2.2.1.7). Catalysed by 1-deoxy-D-xylulose-5-phosphate synthase: dxs (PTRA_a2839).
2. 1-Deoxy-D-xylulose 5-phosphate <=> 2-C-Methyl-D-erythritol 4-phosphate. 2-C-Methyl-D-erythritol 4-phosphate + NADP+ <=> 1-Deoxy-D-xylulose 5-phosphate + NADPH + H+ (R05688, EC 1.1.1.267). Catalysed by 1-deoxy-D-xylulose-5-phosphate reductoisomerase: dxr (PTRA_a2494).
3. 2-C-Methyl-D-erythritol 4-phosphate <=> 4-(Cytidine 5'-diphospho)-2-C-methyl-D-erythritol. 2-C-Methyl-D-erythritol 4-phosphate + CTP <=> 4-(Cytidine 5'-diphospho)-2-C-methyl-D-erythritol + Diphosphate (R05633, EC 2.7.7.60). Catalysed by 2-C-methyl-D-erythritol 4-phosphate cytidylyltransferase: ispD (PTRA_a0769).
4. 4-(Cytidine 5'-diphospho)-2-C-methyl-D-erythritol <=> 2-Phospho-4-(cytidine 5'-diphospho)-2-C-methyl-D-erythritol. 4-(Cytidine 5'-diphospho)-2-C-methyl-D-erythritol + ATP <=> 2-Phospho-4-(cytidine 5'-diphospho)-2-C-methyl-D-erythritol + ADP (R05634, EC 2.7.1.148). Catalysed by 4-diphosphocytidyl-2-C-methyl-D-erythritol kinase: ispE (PTRA_a1209).
5. 2-Phospho-4-(cytidine 5'-diphospho)-2-C-methyl-D-erythritol <=> 2-C-Methyl-D-erythritol 2,4-cyclodiphosphate. 2-Phospho-4-(cytidine 5'-diphospho)-2-C-methyl-D-erythritol <=> 2-C-Methyl-D-erythritol 2,4-cyclodiphosphate + CMP (R05637, EC 4.6.1.12). Catalysed by 2-C-methyl-D-erythritol 2,4-cyclodiphosphate synthase: ispF (PTRA_a0770).
6. 2-C-Methyl-D-erythritol 2,4-cyclodiphosphate <=> 1-Hydroxy-2-methyl-2-butenyl 4-diphosphate. 2-C-Methyl-D-erythritol 2,4-cyclodiphosphate + 2 Reduced ferredoxin <=> 1-Hydroxy-2-methyl-2-butenyl 4-diphosphate + H2O + 2 Oxidized ferredoxin (R08689, EC 1.17.7.1). Catalysed by (E)-4-hydroxy-3-methylbut-2-enyl-diphosphate synthase: ispG (PTRA_b0151). Alternatively: 1-Hydroxy-2-methyl-2-butenyl 4-diphosphate + H2O + Oxidized flavodoxin <=> 2-C-Methyl-D-erythritol 2,4-cyclodiphosphate + Reduced flavodoxin (R10859, EC 1.17.7.3). Catalysed by (E)-4-hydroxy-3-methylbut-2-enyl-diphosphate synthase: ispG.
7. 1-Hydroxy-2-methyl-2-butenyl 4-diphosphate <=> Isopentenyl diphosphate. 1-Hydroxy-2-methyl-2-butenyl 4-diphosphate + 2 Reduced ferredoxin + 2 H+ <=> Isopentenyl diphosphate + 2 Oxidized ferredoxin + H2O (R05884, EC 1.17.7.4). Catalysed by 4-hydroxy-3-methylbut-2-en-1-yl diphosphate reductase: ispH (PTRA_a1059).
8. Isopentenyl diphosphate <=> Dimethylallyl diphosphate. Reaction R01123. No gene is listed for this step.

Lysine biosynthesis, DAP aminotransferase pathway, aspartate => lysine (module M00527, partly present)
1. L-Aspartate <=> 4-Phospho-L-aspartate. Reaction R00480 (lysC, thrA, metL), as in step 1 of module M00018.
2. 4-Phospho-L-aspartate <=> L-Aspartate 4-semialdehyde. Reaction R02291 (asd), as in step 2 of module M00018.
3. L-Aspartate 4-semialdehyde <=> (2S,4S)-4-Hydroxy-2,3,4,5-tetrahydrodipicolinate. L-Aspartate 4-semialdehyde + Pyruvate <=> (2S,4S)-4-Hydroxy-2,3,4,5-tetrahydrodipicolinate + H2O (R10147, EC 4.3.3.7). Catalysed by 4-hydroxy-tetrahydrodipicolinate synthase: dapA (PTRA_a0198), dapA (PTRA_b0575).
4. (2S,4S)-4-Hydroxy-2,3,4,5-tetrahydrodipicolinate <=> 2,3,4,5-Tetrahydrodipicolinate. 2,3,4,5-Tetrahydrodipicolinate + NAD+ + H2O <=> (2S,4S)-4-Hydroxy-2,3,4,5-tetrahydrodipicolinate + NADH + H+ (R04198, EC 1.17.1.8). Catalysed by 4-hydroxy-tetrahydrodipicolinate reductase: dapB (PTRA_a1508). Alternatively: 2,3,4,5-Tetrahydrodipicolinate + NADP+ + H2O <=> (2S,4S)-4-Hydroxy-2,3,4,5-tetrahydrodipicolinate + NADPH + H+ (R04199, EC 1.17.1.8). Catalysed by 4-hydroxy-tetrahydrodipicolinate reductase: dapB.
5. 2,3,4,5-Tetrahydrodipicolinate <=> LL-2,6-Diaminoheptanedioate. Reaction R07613. No gene is listed for this step.
6. LL-2,6-Diaminoheptanedioate <=> meso-2,6-Diaminoheptanedioate (R02735, EC 5.1.1.7). Catalysed by diaminopimelate epimerase: dapF (PTRA_a0109).
7. meso-2,6-Diaminoheptanedioate <=> L-Lysine. meso-2,6-Diaminoheptanedioate <=> L-Lysine + CO2 (R00451, EC 4.1.1.20). Catalysed by diaminopimelate decarboxylase: lysA (PTRA_a0110), lysA (PTRA_a0195).

Pantothenate biosynthesis, valine/L-aspartate => pantothenate (module M00119, partly present)
1. L-Valine <=> 3-Methyl-2-oxobutanoic acid. Reaction R01214 (ilvE), as in step 5 of module M00019.
2. 3-Methyl-2-oxobutanoic acid <=> 2-Dehydropantoate. 5,10-Methylenetetrahydrofolate + 3-Methyl-2-oxobutanoic acid + H2O <=> Tetrahydrofolate + 2-Dehydropantoate (R01226, EC 2.1.2.11). Catalysed by 3-methyl-2-oxobutanoate hydroxymethyltransferase: panB (PTRA_a0683).
3. 2-Dehydropantoate <=> (R)-Pantoate. (R)-Pantoate + NADP+ <=> 2-Dehydropantoate + NADPH + H+ (R02472, EC 1.1.1.169). Catalysed by 2-dehydropantoate 2-reductase: panE (PTRA_a2763).
4. New starting compound: L-Aspartate <=> beta-Alanine. L-Aspartate <=> beta-Alanine + CO2 (R00489, EC 4.1.1.11). Catalysed by aspartate 1-decarboxylase: gadB (PTRA_a2778).
5. (R)-Pantoate + beta-Alanine <=> Pantothenate. ATP + (R)-Pantoate + beta-Alanine <=> AMP + Diphosphate + Pantothenate (R02473, EC 6.3.2.1). Catalysed by pantoate--beta-alanine ligase: panC (PTRA_a0682).

Ornithine-ammonia cycle (module M00978, partly present)
1. Ammonia <=> L-Glutamine. ATP + L-Glutamate + Ammonia <=> ADP + Orthophosphate + L-Glutamine (R00253, EC 6.3.1.2). Catalysed by glutamine synthetase: glnA (PTRA_a0182).
2. L-Glutamine <=> Carbamoyl phosphate. 2 ATP + L-Glutamine + HCO3- + H2O <=> 2 ADP + Orthophosphate + L-Glutamate + Carbamoyl phosphate (R00575, EC 6.3.5.5). Catalysed by carbamoyl-phosphate synthase large subunit: carB (PTRA_a1510); carbamoyl-phosphate synthase small subunit: carA (PTRA_a1509).
3. Carbamoyl phosphate <=> L-Citrulline. Carbamoyl phosphate + L-Ornithine <=> Orthophosphate + L-Citrulline (R01398, EC 2.1.3.3). Catalysed by ornithine carbamoyltransferase: argI (PTRA_a2774).
4. L-Citrulline <=> N-(L-Arginino)succinate. ATP + L-Citrulline + L-Aspartate <=> AMP + Diphosphate + N-(L-Arginino)succinate (R01954, EC 6.3.4.5). Catalysed by argininosuccinate synthase: argG (PTRA_a2773).
5. N-(L-Arginino)succinate <=> L-Arginine. N-(L-Arginino)succinate <=> Fumarate + L-Arginine (R01086, EC 4.3.2.1). Catalysed by argininosuccinate lyase / amino-acid N-acetyltransferase: argHA (PTRA_a2772).
6. L-Arginine <=> CO2 + Ammonia. Reaction R13308. No gene is listed for this step.

Phenylalanine biosynthesis, chorismate => phenylpyruvate => phenylalanine (module M00024, partly present)
1. Chorismate <=> Prephenate (R01715, EC 5.4.99.5). Catalysed by chorismate mutase / prephenate dehydratase: pheA (PTRA_a1092); chorismate mutase / prephenate dehydrogenase: tyrA (PTRA_a1091).
2. Prephenate <=> Phenylpyruvate. Prephenate <=> Phenylpyruvate + H2O + CO2 (R01373, EC 4.2.1.51). Catalysed by chorismate mutase / prephenate dehydratase: pheA.
3. Phenylpyruvate <=> L-Phenylalanine. L-Phenylalanine + 2-Oxoglutarate <=> Phenylpyruvate + L-Glutamate (R00694, EC 2.6.1.1, 2.6.1.9). Catalysed by aspartate aminotransferase: aspC (PTRA_a1099); histidinol-phosphate aminotransferase: hisC.

C10-C20 isoprenoid biosynthesis, bacteria (module M00364, partly present)
1. Dimethylallyl diphosphate + Isopentenyl diphosphate <=> Geranyl diphosphate. Dimethylallyl diphosphate + Isopentenyl diphosphate <=> Diphosphate + Geranyl diphosphate (R01658, EC 2.5.1.1). Catalysed by farnesyl diphosphate synthase: ispA (PTRA_a2838).
2. Geranyl diphosphate + Isopentenyl diphosphate <=> trans,trans-Farnesyl diphosphate. Geranyl diphosphate + Isopentenyl diphosphate <=> Diphosphate + trans,trans-Farnesyl diphosphate (R02003, EC 2.5.1.10). Catalysed by farnesyl diphosphate synthase: ispA.
3. trans,trans-Farnesyl diphosphate + Isopentenyl diphosphate <=> Geranylgeranyl diphosphate. Reaction R02061. No gene is listed for this step.

Further reactions
7,9,12-Octaketide intermediate 3 <=> Octaketide bicyclic intermediate. 7,9,12-Octaketide intermediate 3 <=> Octaketide bicyclic intermediate + H2O (R09305, EC 4.-.-.-). Catalysed by cyclase: PTRA_a0094.
3-Oxo-OPC8-CoA <=> OPC6-CoA. OPC6-CoA + Acetyl-CoA <=> CoA + 3-Oxo-OPC8-CoA (R07891, EC 2.3.1.16). Catalysed by acetyl-CoA acyltransferase: atoB (PTRA_a1043), atoB (PTRA_a2581), fadA (PTRA_a0013), fadA (PTRA_a1111).
3-Oxo-OPC6-CoA <=> OPC4-CoA. OPC4-CoA + Acetyl-CoA <=> CoA + 3-Oxo-OPC6-CoA (R07895, EC 2.3.1.16). Catalysed by acetyl-CoA acyltransferase: atoB, fadA.
3-Oxo-OPC4-CoA <=> (+)-7-Isojasmonic acid CoA. (+)-7-Isojasmonic acid CoA + Acetyl-CoA <=> CoA + 3-Oxo-OPC4-CoA (R07899, EC 2.3.1.16). Catalysed by acetyl-CoA acyltransferase: atoB, fadA.
Acetyl-CoA <=> Acetoacetyl-CoA. 2 Acetyl-CoA <=> CoA + Acetoacetyl-CoA (R00238, EC 2.3.1.16, 2.3.1.9). Catalysed by acetyl-CoA C-acetyltransferase: PTRA_a1030, atoB, atoB (PTRA_a1830), atoB (PTRA_a1974); acetyl-CoA acyltransferase: atoB, fadA.
trans-Anhydromevalonate 5-phosphate <=> Isopentenyl phosphate. trans-Anhydromevalonate 5-phosphate <=> Isopentenyl phosphate + CO2 (R12895, EC 4.1.1.126). Catalysed by flavin prenyltransferase: ubiX.
1,4-Dihydroxy-2-naphthoyl-CoA <=> 1,4-Dihydroxy-2-naphthoate. 1,4-Dihydroxy-2-naphthoyl-CoA + H2O <=> 1,4-Dihydroxy-2-naphthoate + CoA (R07262, EC 3.1.2.28). Catalysed by 1,4-dihydroxy-2-naphthoyl-CoA hydrolase: PTRA_a3429.
2-Phosphoglycolate <=> Glycolate. 2-Phosphoglycolate + H2O <=> Glycolate + Orthophosphate (R01334, EC 3.1.3.18). Catalysed by phosphoglycolate phosphatase: gph (PTRA_a2244), gph (PTRA_a3243).
Hydrogen peroxide <=> Oxygen. 2 Hydrogen peroxide <=> Oxygen + 2 H2O (R00009, EC 1.11.1.6). Catalysed by catalase: katE (PTRA_b0277), katE (PTRA_b0698).
Glycine <=> L-Serine. 5,10-Methylenetetrahydrofolate + Glycine + H2O <=> Tetrahydrofolate + L-Serine (R00945, EC 2.1.2.1). Catalysed by glycine hydroxymethyltransferase: glyA (PTRA_a2850).
Hydroxypyruvate <=> D-Glycerate. D-Glycerate + NAD+ <=> Hydroxypyruvate + NADH + H+ (R01388, EC 1.1.1.29, 1.1.1.81). Catalysed by glycerate dehydrogenase: hprA (PTRA_a3152); glyoxylate/hydroxypyruvate reductase: ghrA (PTRA_a2607).
Hydroxypyruvate <=> D-Glycerate. D-Glycerate + NADP+ <=> Hydroxypyruvate + NADPH + H+ (R01392, EC 1.1.1.79, 1.1.1.81). Catalysed by glyoxylate/hydroxypyruvate reductase: ghrA.
D-Glycerate <=> 3-Phospho-D-glycerate. ATP + D-Glycerate <=> ADP + 3-Phospho-D-glycerate (R01514, EC 2.7.1.31). Catalysed by D-glycerate 3-kinase: PTRA_b0563.
Glycine <=> Ammonia. Glycine + Tetrahydrofolate + NAD+ <=> 5,10-Methylenetetrahydrofolate + Ammonia + CO2 + NADH + H+ (R01221, EC 1.4.1.27). Catalysed by glycine cleavage system P protein (glycine dehydrogenase): gcvP (PTRA_a2976); dihydrolipoyl dehydrogenase: pdhD (PTRA_a0424), pdhD (PTRA_a0862); glycine cleavage system T protein (aminomethyltransferase): gcvT (PTRA_a2979); glycine cleavage system H protein: gcvH (PTRA_a2978).
Demethylmenaquinol <=> Menaquinol. Demethylmenaquinol + S-Adenosyl-L-methionine <=> Menaquinol + S-Adenosyl-L-homocysteine (R09736, EC 2.1.1.163). Catalysed by demethylmenaquinone methyltransferase / 2-methoxy-6-polyprenyl-1,4-benzoquinol methylase: ubiE.
D-Mannose 1-phosphate <=> GDP-mannose. GTP + D-Mannose 1-phosphate <=> Diphosphate + GDP-mannose (R00885, EC 2.7.7.13). Catalysed by mannose-1-phosphate guanylyltransferase: manC (PTRA_a3479).
Anthraniloyl-CoA <=> 2-Methylquinolin-4-ol. Anthraniloyl-CoA + 2 Malonyl-CoA <=> 2-Methylquinolin-4-ol + 3 CO2 + 3 CoA (R12049, EC 2.3.1.-). Catalysed by acyl carrier protein: acpP (PTRA_a2237), acpP (PTRA_b0578), acpP (PTRA_b0579).
Indoleglycerol phosphate <=> Indole. Indoleglycerol phosphate <=> Indole + D-Glyceraldehyde 3-phosphate (R02340, EC 4.2.1.20). Catalysed by tryptophan synthase alpha chain: trpA; tryptophan synthase beta chain: trpB.
L-Methionine <=> S-Adenosyl-L-methionine. Orthophosphate + Diphosphate + S-Adenosyl-L-methionine <=> ATP + L-Methionine + H2O (R00177, EC 2.5.1.6). Catalysed by S-adenosylmethionine synthetase: metK (PTRA_a0754).
L-Tryptophan <=> 7-Chloro-L-tryptophan. L-Tryptophan + FADH2 + Cl- + Oxygen + H+ <=> 7-Chloro-L-tryptophan + FAD + 2 H2O (R09570, EC 1.14.19.9). Catalysed by tryptophan 7-halogenase: prnA (PTRA_a1709).
dTDP-4-dehydro-beta-L-rhamnose <=> dTDP-L-rhamnose. dTDP-L-rhamnose + NADP+ <=> dTDP-4-dehydro-beta-L-rhamnose + NADPH + H+ (R02777, EC 1.1.1.133). Catalysed by dTDP-4-dehydrorhamnose reductase: rfbD (PTRA_a0505).
L-Arogenate <=> L-Phenylalanine. L-Arogenate <=> L-Phenylalanine + H2O + CO2 (R00691, EC 4.2.1.51). Catalysed by chorismate mutase / prephenate dehydratase: pheA.
L-Glutamate + L-Cysteine => gamma-L-Glutamyl-L-cysteine. ATP + L-Glutamate + L-Cysteine <=> ADP + Orthophosphate + gamma-L-Glutamyl-L-cysteine (R00894, EC 6.3.2.2). Catalysed by glutamate---cysteine ligase: gshA (PTRA_a1079), gshA (PTRA_b0108), gshA (PTRA_b0478).
L-Histidine => Hercynine. L-Histidine + 3 S-Adenosyl-L-methionine + H+ <=> Hercynine + 3 S-Adenosyl-L-homocysteine (R01169, EC 2.1.1.44). Catalysed by L-histidine Nalpha-methyltransferase: PTRA_a1809.
trans,trans-Farnesyl diphosphate <=> di-trans,poly-cis-Undecaprenyl diphosphate. trans,trans-Farnesyl diphosphate + 8 Isopentenyl diphosphate <=> di-trans,poly-cis-Undecaprenyl diphosphate + 8 Diphosphate (R06447, EC 2.5.1.31). Catalysed by undecaprenyl diphosphate synthase: uppS (PTRA_a2496).
trans,trans-Farnesyl diphosphate <=> all-trans-Octaprenyl diphosphate. trans,trans-Farnesyl diphosphate + 5 Isopentenyl diphosphate <=> all-trans-Octaprenyl diphosphate + 5 Diphosphate (R09248, EC 2.5.1.90). Catalysed by octaprenyl-diphosphate synthase: ispB (PTRA_a3191).
